A KEGG organism pathway
Organism: Tatumella ptyseos (Prokaryotes > Bacteria > Enterobacteria > Tatumella)
Derived from the reference map by orthology, which does not show that the pathway is active here.

## Reaction sequence 1
Step 1: ADP => dADP. dADP + Thioredoxin disulfide + H2O <=> Thioredoxin + ADP (R02017, EC 1.17.4.1). Catalysed by ribonucleoside-diphosphate reductase alpha chain: nrdA (NCTC11468_02488); ribonucleoside-diphosphate reductase beta chain: nrdB (NCTC11468_02489).
Step 2: dADP <=> dATP. ATP + dADP <=> ADP + dATP (R01137, EC 2.7.4.6). Catalysed by nucleoside-diphosphate kinase: ndk (NCTC11468_02768).
Step 3: New starting compound: GDP => dGDP. dGDP + Thioredoxin disulfide + H2O <=> GDP + Thioredoxin (R02019, EC 1.17.4.1). Catalysed by ribonucleoside-diphosphate reductase alpha chain: nrdA; ribonucleoside-diphosphate reductase beta chain: nrdB.
Step 4: dGDP <=> dGTP. ATP + dGDP <=> ADP + dGTP (R01857, EC 2.7.4.6). Catalysed by nucleoside-diphosphate kinase: ndk.
Step 5: New starting compound: CDP => dCDP. dCDP + Thioredoxin disulfide + H2O <=> Thioredoxin + CDP (R02024, EC 1.17.4.1). Catalysed by ribonucleoside-diphosphate reductase alpha chain: nrdA; ribonucleoside-diphosphate reductase beta chain: nrdB.
Step 6: dCDP <=> dCTP. ATP + dCDP <=> ADP + dCTP (R02326, EC 2.7.4.6). Catalysed by nucleoside-diphosphate kinase: ndk.
Step 7: New starting compound: UDP <=> dUDP. dUDP + Thioredoxin disulfide + H2O <=> Thioredoxin + UDP (R02018, EC 1.17.4.1). Catalysed by ribonucleoside-diphosphate reductase alpha chain: nrdA; ribonucleoside-diphosphate reductase beta chain: nrdB.
Step 8: dUDP <=> dUTP. ATP + dUDP <=> ADP + dUTP (R02331, EC 2.7.4.6). Catalysed by nucleoside-diphosphate kinase: ndk.

## Reaction sequence 2
Step 1: UDP <=> dUDP. Reaction R02018 (nrdA, nrdB), as in step 7 of reaction sequence 1.
Step 2: dUDP <=> dUTP. Reaction R02331 (ndk), as in step 8 of reaction sequence 1.
Step 3: dUTP => dUMP. dUTP + H2O <=> dUMP + Diphosphate (R02100, EC 3.6.1.23). Catalysed by dUTP diphosphatase: dut (NCTC11468_03738).
Step 4: dUMP => dTMP. dUMP + 5,10-Methylenetetrahydrofolate <=> Dihydrofolate + dTMP (R02101, EC 2.1.1.45). Catalysed by thymidylate synthase: thyA (NCTC11468_00850).
Step 5: dTMP => dTDP. ATP + dTMP <=> ADP + dTDP (R02094, EC 2.7.4.9). Catalysed by dTMP kinase: tmk (NCTC11468_01508).
Step 6: dTDP <=> dTTP. ATP + dTDP <=> ADP + dTTP (R02093, EC 2.7.4.6). Catalysed by nucleoside-diphosphate kinase: ndk.

## Reaction sequence 3
Step 1: IMP => Xanthosine 5'-phosphate. IMP + NAD+ + H2O <=> Xanthosine 5'-phosphate + NADH + H+ (R01130, EC 1.1.1.205). Catalysed by IMP dehydrogenase: guaB (NCTC11468_02756).
Step 2: Xanthosine 5'-phosphate => GMP. ATP + Xanthosine 5'-phosphate + Ammonia <=> AMP + Diphosphate + GMP (R01230, EC 6.3.5.2). Catalysed by GMP synthase (glutamine-hydrolysing): guaA_1 (NCTC11468_01893), guaA_2 (NCTC11468_02754), guaA_3 (NCTC11468_02755). Alternatively: ATP + Xanthosine 5'-phosphate + L-Glutamine + H2O <=> AMP + Diphosphate + GMP + L-Glutamate (R01231, EC 6.3.5.2). Catalysed by GMP synthase (glutamine-hydrolysing): guaA_1, guaA_2, guaA_3.
Step 3: GMP <=> GDP. ATP + GMP <=> ADP + GDP (R00332, EC 2.7.4.8). Catalysed by guanylate kinase: gmk (NCTC11468_03861).
Step 4: GDP <=> GTP. ATP + GDP <=> ADP + GTP (R00330, EC 2.7.4.6). Catalysed by nucleoside-diphosphate kinase: ndk.

## Reaction sequence 4
Step 1: UMP <=> UDP. ATP + UMP <=> ADP + UDP (R00158, EC 2.7.4.22). Catalysed by uridylate kinase: pyrH (NCTC11468_03026).
Step 2: UDP <=> UTP. ATP + UDP <=> ADP + UTP (R00156, EC 2.7.4.6). Catalysed by nucleoside-diphosphate kinase: ndk.
Step 3: UTP => CTP. ATP + UTP + Ammonia <=> ADP + Orthophosphate + CTP (R00571, EC 6.3.4.2). Catalysed by CTP synthase: pyrG (NCTC11468_00888). Alternatively: ATP + UTP + L-Glutamine + H2O <=> ADP + Orthophosphate + CTP + L-Glutamate (R00573, EC 6.3.4.2). Catalysed by CTP synthase: pyrG.
Step 4: CTP <=> CDP. ATP + CDP <=> ADP + CTP (R00570, EC 2.7.4.6). Catalysed by nucleoside-diphosphate kinase: ndk.

## Reaction sequence 5 (genes listed for only part of it)
Step 1: AMP => IMP. Reaction R00181. No gene is listed for this step.
Step 2: IMP => Inosine. IMP + H2O <=> Inosine + Orthophosphate (R01126, EC 3.1.3.5). Catalysed by 5'-nucleotidase: nagD (NCTC11468_01180); 5'/3'-nucleotidase: surE (NCTC11468_00923).
Step 3: From the substrate of step 1: AMP => Adenosine. AMP + H2O <=> Adenosine + Orthophosphate (R00183, EC 3.1.3.5). Catalysed by 5'-nucleotidase: nagD; 5'/3'-nucleotidase: surE.
Step 4: Adenosine => Inosine. Adenosine + H2O <=> Inosine + Ammonia (R01560, EC 3.5.4.4). Catalysed by adenosine deaminase: NCTC11468_01792; purine-nucleoside/S-methyl-5'-thioadenosine phosphorylase / adenosine deaminase: yfiH_1 (NCTC11468_02927), yfiH_2 (NCTC11468_03216).
Step 5: Inosine <=> Hypoxanthine. Inosine + Orthophosphate <=> Hypoxanthine + alpha-D-Ribose 1-phosphate (R01863, EC 2.4.2.1). Catalysed by purine-nucleoside phosphorylase: deoD (NCTC11468_00647); purine-nucleoside/S-methyl-5'-thioadenosine phosphorylase / adenosine deaminase: yfiH_1, yfiH_2; purine/pyrimidine-nucleoside phosphorylase: NCTC11468_01011.
Step 6: Hypoxanthine => Xanthine. Hypoxanthine + NAD+ + H2O <=> Xanthine + NADH + H+ (R01768, EC 1.17.1.4). Catalysed by xanthine dehydrogenase small subunit: hcrC (NCTC11468_01926); xanthine dehydrogenase large subunit: mop (NCTC11468_01925).
Step 7: Xanthine => Urate. Xanthine + NAD+ + H2O <=> Urate + NADH + H+ (R02103, EC 1.17.1.4). Catalysed by xanthine dehydrogenase small subunit: hcrC; xanthine dehydrogenase large subunit: mop.

## Reaction sequence 6
Step 1: IMP => N6-(1,2-Dicarboxyethyl)-AMP. GTP + IMP + L-Aspartate <=> GDP + Orthophosphate + N6-(1,2-Dicarboxyethyl)-AMP (R01135, EC 6.3.4.4). Catalysed by adenylosuccinate synthase: purA (NCTC11468_03269).
Step 2: N6-(1,2-Dicarboxyethyl)-AMP => AMP. N6-(1,2-Dicarboxyethyl)-AMP <=> Fumarate + AMP (R01083, EC 4.3.2.2). Catalysed by adenylosuccinate lyase: purB (NCTC11468_01537).
Step 3: AMP <=> ADP. ATP + AMP <=> 2 ADP (R00127, EC 2.7.4.3). Catalysed by adenylate kinase: adk (NCTC11468_01103).
Step 4: ADP <=> ATP. ATP + NDP <=> ADP + Nucleoside triphosphate (R00331, EC 2.7.4.6). Catalysed by nucleoside-diphosphate kinase: ndk.

## Reaction sequence 7
Step 1: GMP => Guanosine. GMP + H2O <=> Guanosine + Orthophosphate (R01227, EC 3.1.3.5). Catalysed by 5'-nucleotidase: nagD; 5'/3'-nucleotidase: surE.
Step 2: Guanosine <=> Guanine. Guanosine + Orthophosphate <=> Guanine + alpha-D-Ribose 1-phosphate (R02147, EC 2.4.2.1). Catalysed by purine-nucleoside phosphorylase: deoD; purine-nucleoside/S-methyl-5'-thioadenosine phosphorylase / adenosine deaminase: yfiH_1, yfiH_2; purine/pyrimidine-nucleoside phosphorylase: NCTC11468_01011.
Step 3: Guanine => Xanthine. Guanine + H2O <=> Xanthine + Ammonia (R01676, EC 3.5.4.3). Catalysed by guanine deaminase: guaD (NCTC11468_01927).
Step 4: Xanthine => Urate. Reaction R02103 (hcrC, mop), as in step 7 of reaction sequence 5.

## Further reactions
- AMP => Adenine. AMP + H2O <=> Adenine + D-Ribose 5-phosphate (R00182, EC 3.2.2.4). Catalysed by pyrimidine/purine-5'-nucleotide nucleosidase: ygdH (NCTC11468_00877).
- Adenine <=> AMP. AMP + Diphosphate <=> Adenine + 5-Phospho-alpha-D-ribose 1-diphosphate (R00190, EC 2.4.2.7). Catalysed by adenine phosphoribosyltransferase: apt (NCTC11468_01098).
- Hypoxanthine => IMP. IMP + Diphosphate <=> Hypoxanthine + 5-Phospho-alpha-D-ribose 1-diphosphate (R01132, EC 2.4.2.8). Catalysed by hypoxanthine phosphoribosyltransferase: hpt (NCTC11468_03054).
- dGTP => Deoxyguanosine. dGTP + H2O <=> Deoxyguanosine + Triphosphate (R01856, EC 3.1.5.1). Catalysed by dGTPase: dgt (NCTC11468_03035).
- dGMP => Deoxyguanosine. dGMP + H2O <=> Deoxyguanosine + Orthophosphate (R01968, EC 3.1.3.5, 3.1.3.89). Catalysed by 5'-nucleotidase: nagD; 5'/3'-nucleotidase: surE; 5'-nucleotidase: NCTC11468_01548; 5'-deoxynucleotidase: yfbR (NCTC11468_02511).
- Deoxyguanosine <=> Guanine. Deoxyguanosine + Orthophosphate <=> Guanine + 2-Deoxy-D-ribose 1-phosphate (R01969, EC 2.4.2.1). Catalysed by purine-nucleoside phosphorylase: deoD.
- Guanine => GMP. GMP + Diphosphate <=> Guanine + 5-Phospho-alpha-D-ribose 1-diphosphate (R01229, EC 2.4.2.22, 2.4.2.8). Catalysed by hypoxanthine phosphoribosyltransferase: hpt; xanthine phosphoribosyltransferase: gpt (NCTC11468_02947).
- dGMP <=> dGDP. ATP + dGMP <=> ADP + dGDP (R02090, EC 2.7.4.8). Catalysed by guanylate kinase: gmk.
- CMP => Cytosine. CMP + H2O <=> Cytosine + D-Ribose 5-phosphate (R00510, EC 3.2.2.10). Catalysed by pyrimidine/purine-5'-nucleotide nucleosidase: ygdH.
- Uracil => UMP. UMP + Diphosphate <=> Uracil + 5-Phospho-alpha-D-ribose 1-diphosphate (R00966, EC 2.4.2.9). Catalysed by uracil phosphoribosyltransferase: upp (NCTC11468_02733).
- UMP => Uridine. UMP + H2O <=> Uridine + Orthophosphate (R00963, EC 3.1.3.5, 3.1.3.-). Catalysed by 5'-nucleotidase: nagD; 5'/3'-nucleotidase: surE; pyrimidine 5'-nucleotidase: yjjG (NCTC11468_03177).
- Uridine => UMP. ATP + Uridine <=> ADP + UMP (R00964, EC 2.7.1.48). Catalysed by uridine kinase: udk (NCTC11468_02400).
- UMP => Uracil. UMP + H2O <=> Uracil + D-Ribose 5-phosphate (R12955, EC 3.2.2.10). Catalysed by pyrimidine/purine-5'-nucleotide nucleosidase: ygdH.
- Uridine => UMP. GTP + Uridine <=> GDP + UMP (R00968, EC 2.7.1.48). Catalysed by uridine kinase: udk.
- Uridine <=> Uracil. Uridine + Orthophosphate <=> Uracil + alpha-D-Ribose 1-phosphate (R01876, EC 2.4.2.2, 2.4.2.3). Catalysed by uridine phosphorylase: udp (NCTC11468_03477); purine/pyrimidine-nucleoside phosphorylase: NCTC11468_01011.
- CMP => Cytidine. CMP + H2O <=> Cytidine + Orthophosphate (R00511, EC 3.1.3.5, 3.1.3.-). Catalysed by 5'-nucleotidase: nagD; 5'/3'-nucleotidase: surE; pyrimidine 5'-nucleotidase: yjjG.
- Cytidine => CMP. ATP + Cytidine <=> ADP + CMP (R00513, EC 2.7.1.48). Catalysed by uridine kinase: udk.
- CMP <=> CDP. ATP + CMP <=> ADP + CDP (R00512, EC 2.7.4.25). Catalysed by CMP/dCMP kinase: cmk (NCTC11468_01348).
- Cytidine => CMP. GTP + Cytidine <=> GDP + CMP (R00517, EC 2.7.1.48). Catalysed by uridine kinase: udk.
- Cytidine => Uridine. Cytidine + H2O <=> Uridine + Ammonia (R01878, EC 3.5.4.5). Catalysed by cytidine deaminase: cdd (NCTC11468_02424).
- Cytidine <=> Cytosine. Cytidine + Orthophosphate <=> Cytosine + alpha-D-Ribose 1-phosphate (R02296, EC 2.4.2.2). Catalysed by purine/pyrimidine-nucleoside phosphorylase: NCTC11468_01011.
- dUMP => dUDP. ATP + dUMP <=> ADP + dUDP (R02098, EC 2.7.4.9). Catalysed by dTMP kinase: tmk.
- dUMP => Deoxyuridine. dUMP + H2O <=> Deoxyuridine + Orthophosphate (R02102, EC 3.1.3.5, 3.1.3.89, 3.1.3.-). Catalysed by 5'-nucleotidase: nagD; 5'/3'-nucleotidase: surE; 5'-nucleotidase: NCTC11468_01548; 5'-deoxynucleotidase: yfbR; pyrimidine 5'-nucleotidase: yjjG.
- Deoxyuridine => dUMP. ATP + Deoxyuridine <=> ADP + dUMP (R02099, EC 2.7.1.21). Catalysed by thymidine kinase: tdk (NCTC11468_02039).
- dCMP => Deoxycytidine. dCMP + H2O <=> Deoxycytidine + Orthophosphate (R01664, EC 3.1.3.5, 3.1.3.89, 3.1.3.-). Catalysed by 5'-nucleotidase: nagD; 5'/3'-nucleotidase: surE; 5'-nucleotidase: NCTC11468_01548; 5'-deoxynucleotidase: yfbR; pyrimidine 5'-nucleotidase: yjjG.
- dCMP <=> dCDP. ATP + dCMP <=> ADP + dCDP (R01665, EC 2.7.4.25). Catalysed by CMP/dCMP kinase: cmk.
- Deoxycytidine => Deoxyuridine. Deoxycytidine + H2O <=> Deoxyuridine + Ammonia (R02485, EC 3.5.4.5). Catalysed by cytidine deaminase: cdd.
- dCTP => dUTP. dCTP + H2O <=> dUTP + Ammonia (R02325, EC 3.5.4.13). Catalysed by dCTP deaminase: dcd (NCTC11468_02399).
- dTMP => Thymidine. dTMP + H2O <=> Thymidine + Orthophosphate (R01569, EC 3.1.3.5, 3.1.3.89, 3.1.3.-). Catalysed by 5'-nucleotidase: nagD; 5'/3'-nucleotidase: surE; 5'-nucleotidase: NCTC11468_01548; 5'-deoxynucleotidase: yfbR; pyrimidine 5'-nucleotidase: yjjG.
- Thymidine => dTMP. ATP + Thymidine <=> ADP + dTMP (R01567, EC 2.7.1.21). Catalysed by thymidine kinase: tdk.
- dTMP => Thymine. dTMP + H2O <=> Thymine + 2-Deoxy-D-ribose 1-phosphate (R12956, EC 3.2.2.10). Catalysed by pyrimidine/purine-5'-nucleotide nucleosidase: ygdH.
- Thymidine <=> Thymine. Thymidine + Orthophosphate <=> Thymine + 2-Deoxy-D-ribose 1-phosphate (R01570, EC 2.4.2.2, 2.4.2.4). Catalysed by thymidine phosphorylase: deoA (NCTC11468_00645); purine/pyrimidine-nucleoside phosphorylase: NCTC11468_01011.
- dTTP => dTMP. dTTP + H2O <=> dTMP + Diphosphate (R11323, EC 3.6.1.9, 3.6.1.-). Catalysed by nucleoside triphosphate diphosphatase: mazG (NCTC11468_00887); nucleoside triphosphate pyrophosphatase: yhdE_1 (NCTC11468_00248).
- Inosine <=> IMP. ATP + Inosine <=> ADP + IMP (R01131, EC 2.7.1.73). Catalysed by inosine kinase: gsk (NCTC11468_01105).
- Adenosine <=> Adenine. Adenosine + Orthophosphate <=> Adenine + alpha-D-Ribose 1-phosphate (R01561, EC 2.4.2.1). Catalysed by purine-nucleoside phosphorylase: deoD; purine-nucleoside/S-methyl-5'-thioadenosine phosphorylase / adenosine deaminase: yfiH_1, yfiH_2; purine/pyrimidine-nucleoside phosphorylase: NCTC11468_01011.
- Xanthine => Xanthosine 5'-phosphate. Xanthosine 5'-phosphate + Diphosphate <=> Xanthine + 5-Phospho-alpha-D-ribose 1-diphosphate (R02142, EC 2.4.2.22, 2.4.2.8). Catalysed by hypoxanthine phosphoribosyltransferase: hpt; xanthine phosphoribosyltransferase: gpt.
- Xanthosine 5'-phosphate => Xanthosine. Xanthosine 5'-phosphate + H2O <=> Xanthosine + Orthophosphate (R02719, EC 3.1.3.5). Catalysed by 5'-nucleotidase: nagD; 5'/3'-nucleotidase: surE.
- Xanthosine <=> Xanthine. Xanthosine + Orthophosphate <=> Xanthine + alpha-D-Ribose 1-phosphate (R02297, EC 2.4.2.1). Catalysed by purine-nucleoside phosphorylase: deoD; purine/pyrimidine-nucleoside phosphorylase: NCTC11468_01011.
- ATP => AMP. ATP + H2O <=> AMP + Diphosphate (R00087, EC 3.6.1.9). Catalysed by nucleoside triphosphate diphosphatase: mazG.
- ATP => dATP. ATP + Formate <=> dATP + CO2 + H2O (R11634, EC 1.1.98.6). Catalysed by ribonucleoside-triphosphate reductase (formate): nrdD (NCTC11468_00345).
- GTP => GMP. GTP + H2O <=> GMP + Diphosphate (R00426, EC 3.6.1.9). Catalysed by nucleoside triphosphate diphosphatase: mazG.
- GTP => dGTP. GTP + Formate <=> dGTP + CO2 + H2O (R11633, EC 1.1.98.6). Catalysed by ribonucleoside-triphosphate reductase (formate): nrdD.
- UTP => UMP. UTP + H2O <=> UMP + Diphosphate (R00662, EC 3.6.1.9, 3.6.1.-). Catalysed by nucleoside triphosphate diphosphatase: mazG; nucleoside triphosphate pyrophosphatase: yhdE_1; UTP pyrophosphatase: NCTC11468_01921.
- UTP => dUTP. UTP + Formate <=> dUTP + CO2 + H2O (R11635, EC 1.1.98.6). Catalysed by ribonucleoside-triphosphate reductase (formate): nrdD.
- CTP => CMP. CTP + H2O <=> CMP + Diphosphate (R00515, EC 3.6.1.9, 3.6.1.-). Catalysed by nucleoside triphosphate diphosphatase: mazG; nucleoside triphosphate pyrophosphatase: yhdE_1.
- CTP => dCTP. CTP + Formate <=> dCTP + CO2 + H2O (R11636, EC 1.1.98.6). Catalysed by ribonucleoside-triphosphate reductase (formate): nrdD.
- Guanosine <=> GMP. ATP + Guanosine <=> ADP + GMP (R01228, EC 2.7.1.73). Catalysed by inosine kinase: gsk.
- XTP => Xanthosine 5'-phosphate. XTP + H2O <=> Xanthosine 5'-phosphate + Diphosphate (R02720, EC 3.6.1.66). Catalysed by XTP/dITP diphosphohydrolase: rdgB (NCTC11468_00722).
- dIDP <=> dITP. ATP + dIDP <=> ADP + dITP (R03530, EC 2.7.4.6). Catalysed by nucleoside-diphosphate kinase: ndk.
- dITP => 2'-Deoxyinosine 5'-phosphate. dITP + H2O <=> 2'-Deoxyinosine 5'-phosphate + Diphosphate (R03531, EC 3.6.1.66). Catalysed by XTP/dITP diphosphohydrolase: rdgB.
- 2'-Deoxyinosine 5'-phosphate => Deoxyinosine. 2'-Deoxyinosine 5'-phosphate + H2O <=> Deoxyinosine + Orthophosphate (R12958, EC 3.1.3.5, 3.1.3.89). Catalysed by 5'-nucleotidase: nagD; 5'/3'-nucleotidase: surE; 5'-nucleotidase: NCTC11468_01548; 5'-deoxynucleotidase: yfbR.
- Deoxyinosine <=> Hypoxanthine. Deoxyinosine + Orthophosphate <=> Hypoxanthine + 2-Deoxy-D-ribose 1-phosphate (R02748, EC 2.4.2.1). Catalysed by purine-nucleoside phosphorylase: deoD.
- XTP => XDP. XTP + H2O <=> XDP + Orthophosphate (R12589, EC 3.6.1.73). Catalysed by inosine/xanthosine triphosphatase: yjjX (NCTC11468_03163).
- ITP => IDP. ITP + H2O <=> IDP + Orthophosphate (R00719, EC 3.6.1.73). Catalysed by inosine/xanthosine triphosphatase: yjjX.
- IDP <=> ITP. ATP + IDP <=> ADP + ITP (R00722, EC 2.7.4.6). Catalysed by nucleoside-diphosphate kinase: ndk.
- dAMP <=> dADP. ATP + dAMP <=> ADP + dADP (R01547, EC 2.7.4.3). Catalysed by adenylate kinase: adk.
- dAMP => Deoxyadenosine. dAMP + H2O <=> Deoxyadenosine + Orthophosphate (R02088, EC 3.1.3.5, 3.1.3.89). Catalysed by 5'-nucleotidase: nagD; 5'/3'-nucleotidase: surE; 5'-nucleotidase: NCTC11468_01548; 5'-deoxynucleotidase: yfbR.
- Deoxyadenosine => Deoxyinosine. Deoxyadenosine + H2O <=> Deoxyinosine + Ammonia (R02556, EC 3.5.4.4). Catalysed by adenosine deaminase: NCTC11468_01792.
- Deoxyadenosine <=> Adenine. Deoxyadenosine + Orthophosphate <=> Adenine + 2-Deoxy-D-ribose 1-phosphate (R02557, EC 2.4.2.1). Catalysed by purine-nucleoside phosphorylase: deoD.

The pathway described above: Nucleotide metabolism - Tatumella ptyseos
KEGG pathway tpty01232
Class: Pathway map

## Modules complete in this genome
- Adenine ribonucleotide biosynthesis, IMP => ADP,ATP (M00049)
- Guanine ribonucleotide biosynthesis, IMP => GDP,GTP (M00050)
- Pyrimidine ribonucleotide biosynthesis, UMP => UDP/UTP,CDP/CTP (M00052)
- Deoxyribonucleotide biosynthesis, ADP/GDP/CDP/UDP => dATP/dGTP/dCTP/dUTP (M00053)
- Pyrimidine deoxyribonucleotide biosynthesis, UDP => dTTP (M00938)
- Guanine ribonucleotide degradation, GMP => Urate (M00959)
- Adenine ribonucleotide degradation, AMP => Urate (M00958)
